374931.10 (emmamglass/PATHGENN): Peptidoglycan biosynthesis
Organism: Haemophilus influenzae PittGG
5 reactions and 7 genes.
The model file names no subsystems; reactions are grouped by the subsystem or pathway that their identifiers have in BiGG, VMH, KEGG or MetaCyc, so a group may be only a fragment of its pathway.
Identifiers like halk:CUU95_12670 are KEGG genes, often of other species, which seem to stand in for this genome's matching genes.

reaction | equation | compartment | EC | gene rule | PMID
rxn03140_c: Udp-N-Acetylmuramoyl-L-Alanyl-D-Glutamyl-L-Lysine:Alanyl-D-Alanine Ligase (Adp-Forming) | UDP-N-acetylmuramoyl-L-alanyl-D-glutamyl-L-lysine + ATP + Ala-Ala <=> UDP-N-acetylmuramoyl-L-alanyl-D-glutamyl-L-lysyl-D-alanyl-D-alanine + ADP + Phosphate + H+ | cytosol | 6.3.2.10 | halk:CUU95_12670 or hiq:CGSHiGG_09330 or kim:G3T16_04170 or hmo:HM1_1592 | -
rxn03903_c: Udpmurac(Oyl-L-Ala-D-Gamma-Glu-L-Lys-D-Ala-D-Ala):Undecaprenyl-Phosphate Phospho-N-Acetylmuramoyl-Pentapeptide-Transferase | UDPMurAc(oyl-L-Ala-D-gamma-Glu-L-Lys-D-Ala-D-Ala) + Undecaprenylphosphate <=> MurAc(oyl-L-Ala-D-gamma-Glu-L-Lys-D-Ala-D-Ala)-diphospho- undecaprenol + UMP | cytosol | 2.7.8.13 | hiq:CGSHiGG_09335 | -
rxn03904_c: Udp-N-Acetylmuramoyl-L-Alanyl-Gamma-D-Glutamyl-Meso-2,6-Diaminopimeloyl-D-Alanyl-D-Alanine:Undecaprenyl-Phosphate Phospho-N-Acetylmuramoyl-Pentapeptide-Transferase | Undecaprenylphosphate + UDP-N-acetylmuramoyl-L-alanyl-D-glutamyl-6-carboxy-L-lysyl-D-alanyl- D-alanine <=> UMP + Undecaprenyl-diphospho-N-acetylmuramoyl-L-alanyl-D-glutamyl-meso-2-6-diaminopimeloyl-D-alanyl-D-alanine | cytosol | 2.7.8.13 | hiq:CGSHiGG_09335 | -
rxn03408_c: Udp-N-Acetyl-D-Glucosamine:Undecaprenyl-Diphospho-N-Acetylmuramoyl-L-Alanyl-Gamma-D-Glutamyl-Meso-2,6-Diaminopimeloyl-D-Alanyl-D-Alanine 4-Beta-N-Acetylglucosaminlytransferase | Undecaprenyl-diphospho-N-acetylmuramoyl-L-alanyl-D-glutamyl-meso-2-6-diaminopimeloyl-D-alanyl-D-alanine + UDP-N-acetylglucosamine <=> Undecaprenyl-diphospho-N-acetylmuramoyl--N-acetylglucosamine-L-ala-D-glu-meso-2-6-diaminopimeloyl-D-ala-D-ala + UDP | cytosol | 2.4.1.227 | lxy:O159_16300 or hiq:CGSHiGG_09350 | -
rxn03933_c: Udp-N-Acetyl-D-Glucosamine:N-Acetyl-Alpha-D-Muramyl(Oyl-L-Ala-Gamma-D-Glu-L-Lys-D-Ala-D-Ala)-Diphosphoundecaprenol 4-Beta-N-Acetylglucosaminlytransferase | MurAc(oyl-L-Ala-D-gamma-Glu-L-Lys-D-Ala-D-Ala)-diphospho- undecaprenol + UDP-N-acetylglucosamine <=> Undecaprenyl-diphospho-N-acetylmuramoyl-(N-acetylglucosamine)-L-alanyl-gamma-D-glutamyl-L-lysyl-D-alanyl-D-alanine + UDP | cytosol | 2.4.1.227 | lxy:O159_16300 or hiq:CGSHiGG_09350 | -